# Glyoxylate and dicarboxylate metabolism - Mycobacterium tuberculosis F11
KEGG pathway mtf00630
Organism: Mycobacterium tuberculosis F11 (Prokaryotes > Bacteria > Actinomycetota > Mycobacterium)
Derived from the reference map by orthology, which does not show that the pathway is active here.
Class: Metabolism > Carbohydrate metabolism

Glyoxylate cycle (module M00012, complete in this genome):
1) Acetyl-CoA + Oxaloacetate <=> Citrate. Citrate + CoA <=> Acetyl-CoA + H2O + Oxaloacetate (R00351, EC 2.3.3.1, 2.3.3.5). Catalysed by citrate synthase: TBFG_10908, TBFG_10915, TBFG_11154.
2) Citrate <=> cis-Aconitate. Citrate <=> cis-Aconitate + H2O (R01325, EC 4.2.1.3). Catalysed by aconitate hydratase: TBFG_11504.
3) cis-Aconitate <=> Isocitrate. Isocitrate <=> cis-Aconitate + H2O (R01900, EC 4.2.1.3). Catalysed by aconitate hydratase: TBFG_11504.
4) Isocitrate => Glyoxylate. Isocitrate <=> Succinate + Glyoxylate (R00479, EC 4.1.3.1). Catalysed by isocitrate/methylisocitrate lyase: TBFG_10474, TBFG_11944, TBFG_11945.
5) Acetyl-CoA + Glyoxylate <=> (S)-Malate. (S)-Malate + CoA <=> Acetyl-CoA + H2O + Glyoxylate (R00472, EC 2.3.3.9). Catalysed by malate synthase: TBFG_11866.
6) (S)-Malate <=> Oxaloacetate. (S)-Malate + NAD+ <=> Oxaloacetate + NADH + H+ (R00342, EC 1.1.1.37). Catalysed by malate dehydrogenase: TBFG_11265.

Propanoyl-CoA metabolism, propanoyl-CoA => succinyl-CoA (module M00741, complete in this genome):
1) Propanoyl-CoA => (S)-Methylmalonyl-CoA. ATP + Propanoyl-CoA + HCO3- <=> ADP + Orthophosphate + (S)-Methylmalonyl-CoA (R01859, EC 6.4.1.3). Catalysed by acetyl-CoA/propionyl-CoA/long-chain acyl-CoA carboxylase, biotin carboxylase, biotin carboxyl carrier protein: TBFG_13314; acetyl-CoA/propionyl-CoA carboxylase carboxyl transferase subunit: TBFG_12276; propionyl-CoA/long-chain acyl-CoA carboxylase carboxyl transferase subunit: TBFG_13309; acyl-CoA carboxylase epsilon subunit: TBFG_13310.
2) (S)-Methylmalonyl-CoA => (R)-Methylmalonyl-CoA. (R)-Methylmalonyl-CoA <=> (S)-Methylmalonyl-CoA (R02765, EC 5.1.99.1). Catalysed by methylmalonyl-CoA/ethylmalonyl-CoA epimerase: TBFG_11354.
3) (R)-Methylmalonyl-CoA <=> Succinyl-CoA (R00833, EC 5.4.99.2). Catalysed by methylmalonyl-CoA mutase: TBFG_11522, TBFG_11523.

Further reactions:
- Acetyl-CoA => Acetoacetyl-CoA. 2 Acetyl-CoA <=> CoA + Acetoacetyl-CoA (R00238, EC 2.3.1.9). Catalysed by acetyl-CoA C-acetyltransferase: TBFG_10246, TBFG_10876, TBFG_10932, TBFG_11092, TBFG_11355, TBFG_11895, TBFG_13556.
- (2S)-Ethylmalonyl-CoA <=> (2R)-Ethylmalonyl-CoA (R09979, EC 5.1.99.1). Catalysed by methylmalonyl-CoA/ethylmalonyl-CoA epimerase: TBFG_11354.
- Glycolate + Oxygen <=> Glyoxylate + Hydrogen peroxide (R00475, EC 1.1.3.15). Catalysed by glycolate dehydrogenase FAD-linked subunit: TBFG_11283, TBFG_12303.
- Glycine => L-Serine. 5,10-Methylenetetrahydrofolate + Glycine + H2O <=> Tetrahydrofolate + L-Serine (R00945, EC 2.1.2.1). Catalysed by glycine hydroxymethyltransferase: TBFG_10070, TBFG_11114.
- Glycine => Ammonia. Glycine + Tetrahydrofolate + NAD+ <=> 5,10-Methylenetetrahydrofolate + Ammonia + CO2 + NADH + H+ (R01221, EC 1.4.1.27). Catalysed by glycine cleavage system P protein (glycine dehydrogenase): TBFG_11861; dihydrolipoyl dehydrogenase: TBFG_10469; glycine cleavage system T protein (aminomethyltransferase): TBFG_12239; glycine cleavage system H protein: TBFG_11856.
- Oxalyl-CoA => Formyl-CoA. Oxalyl-CoA <=> Formyl-CoA + CO2 (R01908, EC 4.1.1.8). Catalysed by oxalyl-CoA decarboxylase: TBFG_10119.
- 2-Oxoglutarate + Glyoxylate => 2-Hydroxy-3-oxoadipate. 2-Hydroxy-3-oxoadipate + CO2 <=> 2-Oxoglutarate + Glyoxylate (R00474, EC 2.2.1.5). Catalysed by multifunctional 2-oxoglutarate metabolism enzyme: TBFG_11274.
- Glycolate => Glyoxylate. Glycolate + Acceptor <=> Glyoxylate + Reduced acceptor (R00476, EC 1.1.99.14). Catalysed by glycolate dehydrogenase FAD-linked subunit: TBFG_11283, TBFG_12303.
- L-Glutamate => L-Glutamine. ATP + L-Glutamate + Ammonia <=> ADP + Orthophosphate + L-Glutamine (R00253, EC 6.3.1.2). Catalysed by glutamine synthetase: TBFG_11906, TBFG_12249, TBFG_12251, TBFG_12876.
- D-Glycerate => 2-Phospho-D-glycerate. D-Glycerate + ATP <=> 2-Phospho-D-glycerate + ADP (R08572, EC 2.7.1.165). Catalysed by glycerate 2-kinase: TBFG_12233.
- Acetate => Acetyl-CoA. ATP + Acetate + CoA <=> AMP + Diphosphate + Acetyl-CoA (R00235, EC 6.2.1.1). Catalysed by acetyl-CoA synthetase: TBFG_13698.
- N-Formylderivatives => Formate. 10-Formyltetrahydrofolate + H2O <=> Formate + Tetrahydrofolate (R00944, EC 3.5.1.10). Catalysed by formyltetrahydrofolate deformylase: TBFG_12978.

Compounds on the reference map, across all species:
Oxygen; CO2; Ammonia; Pyruvate; Acetyl-CoA; L-Glutamate; 2-Oxoglutarate; Hydrogen peroxide; Acetate; Oxaloacetate; Glycine; Succinate; Glyoxylate; Formate; L-Glutamine; L-Serine; Succinyl-CoA; Propanoyl-CoA; Glycerone phosphate; Butanoyl-CoA; (S)-Malate; Citrate; Glycolate; Hydroxypyruvate; 3-Phospho-D-glycerate; Oxalate; D-Glycerate; Glycolaldehyde; Isocitrate; Oxalyl-CoA; Acetoacetyl-CoA; cis-Aconitate; meso-Tartaric acid; 2-Phospho-D-glycerate; (S)-Methylmalonyl-CoA; Formyl-CoA; Crotonoyl-CoA; Pentanoyl-CoA; (R,R)-Tartaric acid; Dihydroxyfumarate; 2-Phosphoglycolate; 4-Hydroxy-2-oxoglutarate; 2-Hydroxy-3-oxopropanoate; D-Ribulose 1,5-bisphosphate; (R)-Methylmalonyl-CoA; Ethylene glycol; Mesaconate; 3-Ethylmalate; 3-Oxalomalate; 3-Propylmalate; Formyl phosphate; 2-Hydroxy-3-oxoadipate; 2-Hydroxy-3-oxosuccinate; trans-2,3-Epoxysuccinate; (R)-3-Hydroxybutanoyl-CoA; L-threo-3-Methylaspartate; L-Malyl-CoA; L-erythro-3-Methylmalyl-CoA; 2-Methylfumaryl-CoA; N-Formylderivatives; (2S)-Ethylmalonyl-CoA; (2S)-Methylsuccinyl-CoA; (2R)-Ethylmalonyl-CoA; D-Ribulose 1-phosphate

Modules complete in this genome:
- Glyoxylate cycle (M00012)
- Propanoyl-CoA metabolism, propanoyl-CoA => succinyl-CoA (M00741)
- Glycine cleavage system (M00621)

Related pathways:
- Glycolysis / Gluconeogenesis; Citrate cycle (TCA cycle); Pentose phosphate pathway; Ascorbate and aldarate metabolism; Fatty acid degradation; Purine metabolism; Alanine, aspartate and glutamate metabolism; Glycine, serine and threonine metabolism; Pyruvate metabolism; Carbon fixation by Calvin cycle; Vitamin B6 metabolism; Nitrogen metabolism
